A KEGG organism pathway
Organism: Sinorhizobium meliloti 2011 (Prokaryotes > Bacteria > Alphaproteobacteria > Sinorhizobium) (part 1 of 10)
Derived from the reference map by orthology, which does not show that the pathway is active here.

Reaction sequence 1
Step 1: Acetyl-[acyl-carrier protein] + Malonyl-[acyl-carrier protein] <=> Acetoacetyl-[acp]. Acetyl-[acyl-carrier protein] + Malonyl-[acyl-carrier protein] <=> Acetoacetyl-[acp] + CO2 + Acyl-carrier protein (R04355, EC 2.3.1.179, 2.3.1.41). Catalysed by 3-oxoacyl-[acyl-carrier-protein] synthase I: fabB (SM2011_c00327); 3-oxoacyl-[acyl-carrier-protein] synthase II: fabF (SM2011_c00574), SM2011_c04273, fabF2 (SM2011_c04275).
Step 2: Acetoacetyl-[acp] <=> (3R)-3-Hydroxybutanoyl-[acyl-carrier protein]. (3R)-3-Hydroxybutanoyl-[acyl-carrier protein] + NADP+ <=> Acetoacetyl-[acp] + NADPH + H+ (R04533, EC 1.1.1.100). Catalysed by 3-oxoacyl-[acyl-carrier protein] reductase: nodG (SM2011_a0854), SM2011_a0959, SM2011_b20456, SM2011_b20493, SM2011_b21383, fabG (SM2011_c00572), SM2011_c01157, SM2011_c02522, SM2011_c04391.
Step 3: (3R)-3-Hydroxybutanoyl-[acyl-carrier protein] <=> But-2-enoyl-[acyl-carrier protein]. (3R)-3-Hydroxybutanoyl-[acyl-carrier protein] <=> But-2-enoyl-[acyl-carrier protein] + H2O (R04428, EC 4.2.1.59). Catalysed by 3-hydroxyacyl-[acyl-carrier protein] dehydratase / trans-2-decenoyl-[acyl-carrier protein] isomerase: fabA (SM2011_c00328); 3-hydroxyacyl-[acyl-carrier-protein] dehydratase: fabZ (SM2011_c02092), SM2011_c04277.
Step 4: But-2-enoyl-[acyl-carrier protein] <=> Butyryl-[acp]. Butyryl-[acp] + NAD+ <=> But-2-enoyl-[acyl-carrier protein] + NADH + H+ (R04429, EC 1.3.1.9). Catalysed by enoyl-[acyl-carrier protein] reductase I: fabI1 (SM2011_c00005), fabI2 (SM2011_c00326). Alternatively: Butyryl-[acp] + NADP+ <=> But-2-enoyl-[acyl-carrier protein] + NADPH + H+ (R04430, EC 1.3.1.10). Catalysed by enoyl-[acyl-carrier protein] reductase I: fabI1, fabI2.
Step 5: Butyryl-[acp] + Malonyl-[acyl-carrier protein] <=> 3-Oxohexanoyl-[acp]. Butyryl-[acp] + Malonyl-[acyl-carrier protein] <=> 3-Oxohexanoyl-[acp] + CO2 + Acyl-carrier protein (R04952, EC 2.3.1.179, 2.3.1.41). Catalysed by 3-oxoacyl-[acyl-carrier-protein] synthase I: fabB; 3-oxoacyl-[acyl-carrier-protein] synthase II: fabF, SM2011_c04273, fabF2.
Step 6: 3-Oxohexanoyl-[acp] <=> (3R)-3-Hydroxyhexanoyl-[acyl-carrier protein]. (3R)-3-Hydroxyhexanoyl-[acyl-carrier protein] + NADP+ <=> 3-Oxohexanoyl-[acp] + NADPH + H+ (R04953, EC 1.1.1.100). Catalysed by 3-oxoacyl-[acyl-carrier protein] reductase: nodG, SM2011_a0959, SM2011_b20456, SM2011_b20493, SM2011_b21383, fabG, SM2011_c01157, SM2011_c02522, SM2011_c04391.
Step 7: (3R)-3-Hydroxyhexanoyl-[acyl-carrier protein] <=> trans-Hex-2-enoyl-[acp]. (3R)-3-Hydroxyhexanoyl-[acyl-carrier protein] <=> trans-Hex-2-enoyl-[acp] + H2O (R04954, EC 4.2.1.59). Catalysed by 3-hydroxyacyl-[acyl-carrier protein] dehydratase / trans-2-decenoyl-[acyl-carrier protein] isomerase: fabA; 3-hydroxyacyl-[acyl-carrier-protein] dehydratase: fabZ, SM2011_c04277.
Step 8: trans-Hex-2-enoyl-[acp] <=> Hexanoyl-[acp]. Hexanoyl-[acp] + NAD+ <=> trans-Hex-2-enoyl-[acp] + NADH + H+ (R04955, EC 1.3.1.9). Catalysed by enoyl-[acyl-carrier protein] reductase I: fabI1, fabI2. Alternatively: Hexanoyl-[acp] + NADP+ <=> trans-Hex-2-enoyl-[acp] + NADPH + H+ (R04956, EC 1.3.1.10). Catalysed by enoyl-[acyl-carrier protein] reductase I: fabI1, fabI2.
Step 9: Hexanoyl-[acp] + Malonyl-[acyl-carrier protein] <=> 3-Oxooctanoyl-[acp]. Hexanoyl-[acp] + Malonyl-[acyl-carrier protein] <=> 3-Oxooctanoyl-[acp] + CO2 + Acyl-carrier protein (R04957, EC 2.3.1.179, 2.3.1.41). Catalysed by 3-oxoacyl-[acyl-carrier-protein] synthase I: fabB; 3-oxoacyl-[acyl-carrier-protein] synthase II: fabF, SM2011_c04273, fabF2.
Step 10: 3-Oxooctanoyl-[acp] <=> (3R)-3-Hydroxyoctanoyl-[acyl-carrier protein]. (3R)-3-Hydroxyoctanoyl-[acyl-carrier protein] + NADP+ <=> 3-Oxooctanoyl-[acp] + NADPH + H+ (R04536, EC 1.1.1.100). Catalysed by 3-oxoacyl-[acyl-carrier protein] reductase: nodG, SM2011_a0959, SM2011_b20456, SM2011_b20493, SM2011_b21383, fabG, SM2011_c01157, SM2011_c02522, SM2011_c04391.
Step 11: (3R)-3-Hydroxyoctanoyl-[acyl-carrier protein] <=> trans-Oct-2-enoyl-[acp]. (3R)-3-Hydroxyoctanoyl-[acyl-carrier protein] <=> trans-Oct-2-enoyl-[acp] + H2O (R04537, EC 4.2.1.59). Catalysed by 3-hydroxyacyl-[acyl-carrier protein] dehydratase / trans-2-decenoyl-[acyl-carrier protein] isomerase: fabA; 3-hydroxyacyl-[acyl-carrier-protein] dehydratase: fabZ, SM2011_c04277.
Step 12: trans-Oct-2-enoyl-[acp] <=> Octanoyl-[acp]. Octanoyl-[acp] + NAD+ <=> trans-Oct-2-enoyl-[acp] + NADH + H+ (R04958, EC 1.3.1.9). Catalysed by enoyl-[acyl-carrier protein] reductase I: fabI1, fabI2. Alternatively: Octanoyl-[acp] + NADP+ <=> trans-Oct-2-enoyl-[acp] + NADPH + H+ (R04959, EC 1.3.1.10). Catalysed by enoyl-[acyl-carrier protein] reductase I: fabI1, fabI2.
Step 13: Octanoyl-[acp] + Malonyl-[acyl-carrier protein] <=> 3-Oxodecanoyl-[acp]. Octanoyl-[acp] + Malonyl-[acyl-carrier protein] <=> 3-Oxodecanoyl-[acp] + CO2 + Acyl-carrier protein (R04960, EC 2.3.1.179, 2.3.1.41). Catalysed by 3-oxoacyl-[acyl-carrier-protein] synthase I: fabB; 3-oxoacyl-[acyl-carrier-protein] synthase II: fabF, SM2011_c04273, fabF2.
Step 14: 3-Oxodecanoyl-[acp] <=> (3R)-3-Hydroxydecanoyl-[acyl-carrier protein]. (3R)-3-Hydroxydecanoyl-[acyl-carrier protein] + NADP+ <=> 3-Oxodecanoyl-[acp] + NADPH (R04534, EC 1.1.1.100). Catalysed by 3-oxoacyl-[acyl-carrier protein] reductase: nodG, SM2011_a0959, SM2011_b20456, SM2011_b20493, SM2011_b21383, fabG, SM2011_c01157, SM2011_c02522, SM2011_c04391.
Step 15: (3R)-3-Hydroxydecanoyl-[acyl-carrier protein] <=> trans-Dec-2-enoyl-[acp]. (3R)-3-Hydroxydecanoyl-[acyl-carrier protein] <=> trans-Dec-2-enoyl-[acp] + H2O (R04535, EC 4.2.1.59). Catalysed by 3-hydroxyacyl-[acyl-carrier protein] dehydratase / trans-2-decenoyl-[acyl-carrier protein] isomerase: fabA; 3-hydroxyacyl-[acyl-carrier-protein] dehydratase: fabZ, SM2011_c04277.
Step 16: trans-Dec-2-enoyl-[acp] <=> Decanoyl-[acp]. Decanoyl-[acp] + NAD+ <=> trans-Dec-2-enoyl-[acp] + NADH + H+ (R04961, EC 1.3.1.9). Catalysed by enoyl-[acyl-carrier protein] reductase I: fabI1, fabI2. Alternatively: Decanoyl-[acp] + NADP+ <=> trans-Dec-2-enoyl-[acp] + NADPH + H+ (R04962, EC 1.3.1.10). Catalysed by enoyl-[acyl-carrier protein] reductase I: fabI1, fabI2.
Step 17: Decanoyl-[acp] + Malonyl-[acyl-carrier protein] <=> 3-Oxododecanoyl-[acp]. Decanoyl-[acp] + Malonyl-[acyl-carrier protein] <=> 3-Oxododecanoyl-[acp] + CO2 + Acyl-carrier protein (R04963, EC 2.3.1.179, 2.3.1.41). Catalysed by 3-oxoacyl-[acyl-carrier-protein] synthase I: fabB; 3-oxoacyl-[acyl-carrier-protein] synthase II: fabF, SM2011_c04273, fabF2.
Step 18: 3-Oxododecanoyl-[acp] <=> (3R)-3-Hydroxydodecanoyl-[acyl-carrier protein]. (3R)-3-Hydroxydodecanoyl-[acyl-carrier protein] + NADP+ <=> 3-Oxododecanoyl-[acp] + NADPH + H+ (R04964, EC 1.1.1.100). Catalysed by 3-oxoacyl-[acyl-carrier protein] reductase: nodG, SM2011_a0959, SM2011_b20456, SM2011_b20493, SM2011_b21383, fabG, SM2011_c01157, SM2011_c02522, SM2011_c04391.
Step 19: (3R)-3-Hydroxydodecanoyl-[acyl-carrier protein] <=> trans-Dodec-2-enoyl-[acp]. (3R)-3-Hydroxydodecanoyl-[acyl-carrier protein] <=> trans-Dodec-2-enoyl-[acp] + H2O (R04965, EC 4.2.1.59). Catalysed by 3-hydroxyacyl-[acyl-carrier protein] dehydratase / trans-2-decenoyl-[acyl-carrier protein] isomerase: fabA; 3-hydroxyacyl-[acyl-carrier-protein] dehydratase: fabZ, SM2011_c04277.
Step 20: trans-Dodec-2-enoyl-[acp] <=> Dodecanoyl-[acyl-carrier protein]. Dodecanoyl-[acyl-carrier protein] + NAD+ <=> trans-Dodec-2-enoyl-[acp] + NADH + H+ (R04724, EC 1.3.1.9). Catalysed by enoyl-[acyl-carrier protein] reductase I: fabI1, fabI2. Alternatively: Dodecanoyl-[acyl-carrier protein] + NADP+ <=> trans-Dodec-2-enoyl-[acp] + NADPH + H+ (R04725, EC 1.3.1.10). Catalysed by enoyl-[acyl-carrier protein] reductase I: fabI1, fabI2.
Step 21: Dodecanoyl-[acyl-carrier protein] + Malonyl-[acyl-carrier protein] <=> 3-Oxotetradecanoyl-[acp]. Dodecanoyl-[acyl-carrier protein] + Malonyl-[acyl-carrier protein] <=> 3-Oxotetradecanoyl-[acp] + CO2 + Acyl-carrier protein (R04726, EC 2.3.1.179, 2.3.1.41). Catalysed by 3-oxoacyl-[acyl-carrier-protein] synthase I: fabB; 3-oxoacyl-[acyl-carrier-protein] synthase II: fabF, SM2011_c04273, fabF2.
Step 22: 3-Oxotetradecanoyl-[acp] <=> (3R)-3-Hydroxytetradecanoyl-[acyl-carrier protein]. (3R)-3-Hydroxytetradecanoyl-[acyl-carrier protein] + NADP+ <=> 3-Oxotetradecanoyl-[acp] + NADPH + H+ (R04566, EC 1.1.1.100). Catalysed by 3-oxoacyl-[acyl-carrier protein] reductase: nodG, SM2011_a0959, SM2011_b20456, SM2011_b20493, SM2011_b21383, fabG, SM2011_c01157, SM2011_c02522, SM2011_c04391.
Step 23: (3R)-3-Hydroxytetradecanoyl-[acyl-carrier protein] <=> trans-Tetradec-2-enoyl-[acp]. (3R)-3-Hydroxytetradecanoyl-[acyl-carrier protein] <=> trans-Tetradec-2-enoyl-[acp] + H2O (R04568, EC 4.2.1.59). Catalysed by 3-hydroxyacyl-[acyl-carrier protein] dehydratase / trans-2-decenoyl-[acyl-carrier protein] isomerase: fabA; 3-hydroxyacyl-[acyl-carrier-protein] dehydratase: fabZ, SM2011_c04277.
Step 24: trans-Tetradec-2-enoyl-[acp] <=> Tetradecanoyl-[acp]. Tetradecanoyl-[acp] + NAD+ <=> trans-Tetradec-2-enoyl-[acp] + NADH + H+ (R04966, EC 1.3.1.9). Catalysed by enoyl-[acyl-carrier protein] reductase I: fabI1, fabI2. Alternatively: Tetradecanoyl-[acp] + NADP+ <=> trans-Tetradec-2-enoyl-[acp] + NADPH + H+ (R04967, EC 1.3.1.10). Catalysed by enoyl-[acyl-carrier protein] reductase I: fabI1, fabI2.
Step 25: Tetradecanoyl-[acp] + Malonyl-[acyl-carrier protein] <=> 3-Oxohexadecanoyl-[acp]. Tetradecanoyl-[acp] + Malonyl-[acyl-carrier protein] <=> 3-Oxohexadecanoyl-[acp] + CO2 + Acyl-carrier protein (R04968, EC 2.3.1.179, 2.3.1.41). Catalysed by 3-oxoacyl-[acyl-carrier-protein] synthase I: fabB; 3-oxoacyl-[acyl-carrier-protein] synthase II: fabF, SM2011_c04273, fabF2.
Step 26: 3-Oxohexadecanoyl-[acp] <=> (3R)-3-Hydroxypalmitoyl-[acyl-carrier protein]. (3R)-3-Hydroxypalmitoyl-[acyl-carrier protein] + NADP+ <=> 3-Oxohexadecanoyl-[acp] + NADPH + H+ (R04543, EC 1.1.1.100). Catalysed by 3-oxoacyl-[acyl-carrier protein] reductase: nodG, SM2011_a0959, SM2011_b20456, SM2011_b20493, SM2011_b21383, fabG, SM2011_c01157, SM2011_c02522, SM2011_c04391.
Step 27: (3R)-3-Hydroxypalmitoyl-[acyl-carrier protein] <=> trans-Hexadec-2-enoyl-[acp]. (3R)-3-Hydroxypalmitoyl-[acyl-carrier protein] <=> trans-Hexadec-2-enoyl-[acp] + H2O (R04544, EC 4.2.1.59). Catalysed by 3-hydroxyacyl-[acyl-carrier protein] dehydratase / trans-2-decenoyl-[acyl-carrier protein] isomerase: fabA; 3-hydroxyacyl-[acyl-carrier-protein] dehydratase: fabZ, SM2011_c04277.
Step 28: trans-Hexadec-2-enoyl-[acp] <=> Hexadecanoyl-[acp]. Hexadecanoyl-[acp] + NAD+ <=> trans-Hexadec-2-enoyl-[acp] + NADH + H+ (R04969, EC 1.3.1.9). Catalysed by enoyl-[acyl-carrier protein] reductase I: fabI1, fabI2. Alternatively: Hexadecanoyl-[acp] + NADP+ <=> trans-Hexadec-2-enoyl-[acp] + NADPH + H+ (R04970, EC 1.3.1.10). Catalysed by enoyl-[acyl-carrier protein] reductase I: fabI1, fabI2.

Reaction sequence 2 (genes listed for only part of it)
Step 1: CO2 + D-Ribulose 1,5-bisphosphate <=> 3-Phospho-D-glycerate. D-Ribulose 1,5-bisphosphate + CO2 + H2O <=> 2 3-Phospho-D-glycerate (R00024, EC 4.1.1.39). Catalysed by ribulose-bisphosphate carboxylase large chain: cbbL (SM2011_b20198); ribulose-bisphosphate carboxylase small chain: cbbS (SM2011_b20197).
Step 2: 3-Phospho-D-glycerate <=> 3-Phospho-D-glyceroyl phosphate. ATP + 3-Phospho-D-glycerate <=> ADP + 3-Phospho-D-glyceroyl phosphate (R01512, EC 2.7.2.3). Catalysed by phosphoglycerate kinase: pgk (SM2011_c03981).
Step 3: 3-Phospho-D-glyceroyl phosphate <=> D-Glyceraldehyde 3-phosphate. D-Glyceraldehyde 3-phosphate + Orthophosphate + NAD+ <=> 3-Phospho-D-glyceroyl phosphate + NADH + H+ (R01061, EC 1.2.1.12). Catalysed by glyceraldehyde 3-phosphate dehydrogenase (phosphorylating): gap (SM2011_c03979).
Step 4: D-Glyceraldehyde 3-phosphate <=> Glycerone phosphate (R01015, EC 5.3.1.1). Catalysed by triosephosphate isomerase (TIM): tpiA (SM2011_c01023).
Step 5: D-Glyceraldehyde 3-phosphate + Glycerone phosphate <=> D-Fructose 1,6-bisphosphate. D-Fructose 1,6-bisphosphate <=> Glycerone phosphate + D-Glyceraldehyde 3-phosphate (R01068, EC 4.1.2.13). Catalysed by fructose-bisphosphate aldolase, class I: fbaB (SM2011_c03983); fructose-bisphosphate aldolase, class II: cbbA (SM2011_b20199), cbbA2 (SM2011_b21192).
Step 6: D-Fructose 1,6-bisphosphate <=> D-Fructose 6-phosphate. D-Fructose 1,6-bisphosphate + H2O <=> D-Fructose 6-phosphate + Orthophosphate (R00762, EC 3.1.3.11). Catalysed by fructose-1,6-bisphosphatase I: cbbF (SM2011_b20202).
Step 7: D-Fructose 6-phosphate + D-Glyceraldehyde 3-phosphate <=> D-Erythrose 4-phosphate + D-Xylulose 5-phosphate (R01067, EC 2.2.1.1). Catalysed by transketolase: cbbT (SM2011_b20200), SM2011_c00269, SM2011_c00270, tkt1 (SM2011_c02342), tkt2 (SM2011_c03978).
Step 8: D-Erythrose 4-phosphate + Glycerone phosphate <=> Sedoheptulose 1,7-bisphosphate. Sedoheptulose 1,7-bisphosphate <=> Glycerone phosphate + D-Erythrose 4-phosphate (R01829, EC 4.1.2.13). Catalysed by fructose-bisphosphate aldolase, class I: fbaB; fructose-bisphosphate aldolase, class II: cbbA, cbbA2.
Step 9: From the product of step 7: D-Erythrose 4-phosphate + D-Fructose 6-phosphate <=> Sedoheptulose 7-phosphate + D-Glyceraldehyde 3-phosphate. Sedoheptulose 7-phosphate + D-Glyceraldehyde 3-phosphate <=> D-Erythrose 4-phosphate + D-Fructose 6-phosphate (R08575, EC 2.2.1.2). Catalysed by transaldolase: tal (SM2011_c02495).
Step 10: From the product of step 8: Sedoheptulose 1,7-bisphosphate <=> Sedoheptulose 7-phosphate. Reaction R01845. No gene is listed for this step.
Step 11: Sedoheptulose 7-phosphate + D-Glyceraldehyde 3-phosphate <=> D-Ribose 5-phosphate + D-Xylulose 5-phosphate (R01641, EC 2.2.1.1). Catalysed by transketolase: cbbT, SM2011_c00269, SM2011_c00270, tkt1, tkt2.
Step 12: D-Ribose 5-phosphate <=> D-Ribulose 5-phosphate (R01056, EC 5.3.1.6). Catalysed by ribose 5-phosphate isomerase A: rpiA (SM2011_c00152); ribose 5-phosphate isomerase B: SM2011_b20371.
Step 13: From the product of step 11: D-Xylulose 5-phosphate <=> D-Ribulose 5-phosphate. D-Ribulose 5-phosphate <=> D-Xylulose 5-phosphate (R01529, EC 5.1.3.1). Catalysed by ribulose-phosphate 3-epimerase: ppe (SM2011_b20195), rpe (SM2011_c00511).
Step 14: D-Ribulose 5-phosphate <=> D-Ribulose 1,5-bisphosphate. ATP + D-Ribulose 5-phosphate <=> ADP + D-Ribulose 1,5-bisphosphate (R01523, EC 2.7.1.19). Catalysed by phosphoribulokinase: cbbP (SM2011_b20201).

Reaction sequence 3 (genes listed for only part of it)
Step 1: GTP <=> Formamidopyrimidine nucleoside triphosphate. GTP + H2O <=> Formamidopyrimidine nucleoside triphosphate (R00428, EC 3.5.4.16). Catalysed by GTP cyclohydrolase IA: folE (SM2011_c01005).
Step 2: Formamidopyrimidine nucleoside triphosphate <=> 2,5-Diaminopyrimidine nucleoside triphosphate. Formamidopyrimidine nucleoside triphosphate + H2O <=> 2,5-Diaminopyrimidine nucleoside triphosphate + Formate (R05046, EC 3.5.4.16). Catalysed by GTP cyclohydrolase IA: folE.
Step 3: 2,5-Diaminopyrimidine nucleoside triphosphate <=> 2,5-Diamino-6-(5'-triphosphoryl-3',4'-trihydroxy-2'-oxopentyl)-amino-4-oxopyrimidine (R05048, EC 3.5.4.16). Catalysed by GTP cyclohydrolase IA: folE.
Step 4: 2,5-Diamino-6-(5'-triphosphoryl-3',4'-trihydroxy-2'-oxopentyl)-amino-4-oxopyrimidine <=> 7,8-Dihydroneopterin 3'-triphosphate. 7,8-Dihydroneopterin 3'-triphosphate + H2O <=> 2,5-Diamino-6-(5'-triphosphoryl-3',4'-trihydroxy-2'-oxopentyl)-amino-4-oxopyrimidine (R04639, EC 3.5.4.16). Catalysed by GTP cyclohydrolase IA: folE.
Step 5: 7,8-Dihydroneopterin 3'-triphosphate <=> Dihydroneopterin phosphate. Reaction R04638. No gene is listed for this step.
Step 6: Dihydroneopterin phosphate <=> 7,8-Dihydroneopterin. Reaction R04621. No gene is listed for this step.
  Alternative to steps 5-6: 7,8-Dihydroneopterin 3'-triphosphate <=> 7,8-Dihydroneopterin. 7,8-Dihydroneopterin 3'-triphosphate + 3 H2O <=> 7,8-Dihydroneopterin + 3 Orthophosphate (R04620, EC 3.1.3.1). Catalysed by alkaline phosphatase D: SM2011_c03243.
Step 7: 7,8-Dihydroneopterin <=> 6-(Hydroxymethyl)-7,8-dihydropterin. 7,8-Dihydroneopterin <=> Glycolaldehyde + 6-(Hydroxymethyl)-7,8-dihydropterin (R03504, EC 4.1.2.25). Catalysed by 7,8-dihydroneopterin aldolase/epimerase/oxygenase: folB (SM2011_c00463).
Step 8: 6-(Hydroxymethyl)-7,8-dihydropterin <=> 6-Hydroxymethyl-7,8-dihydropterin diphosphate. ATP + 6-(Hydroxymethyl)-7,8-dihydropterin <=> AMP + 6-Hydroxymethyl-7,8-dihydropterin diphosphate (R03503, EC 2.7.6.3). Catalysed by 2-amino-4-hydroxy-6-hydroxymethyldihydropteridine diphosphokinase: folK (SM2011_c00465).
Step 9: From the product of step 7: 6-(Hydroxymethyl)-7,8-dihydropterin <=> Dihydropteroate. 6-(Hydroxymethyl)-7,8-dihydropterin + 4-Aminobenzoate <=> Dihydropteroate + H2O (R03066, EC 2.5.1.15). Catalysed by dihydropteroate synthase: folP (SM2011_c00462).
Step 10: From the product of step 8: 6-Hydroxymethyl-7,8-dihydropterin diphosphate <=> Dihydropteroate. 6-Hydroxymethyl-7,8-dihydropterin diphosphate + 4-Aminobenzoate <=> Diphosphate + Dihydropteroate (R03067, EC 2.5.1.15). Catalysed by dihydropteroate synthase: folP.
Step 11: Dihydropteroate <=> Dihydrofolate. ATP + Dihydropteroate + L-Glutamate <=> ADP + Orthophosphate + Dihydrofolate (R02237, EC 6.3.2.12, 6.3.2.17). Catalysed by dihydrofolate synthase / folylpolyglutamate synthase: folC (SM2011_c02763).
Step 12: Dihydrofolate <=> Tetrahydrofolate. Tetrahydrofolate + NAD+ <=> Dihydrofolate + NADH + H+ (R00936, EC 1.5.1.3). Catalysed by dihydrofolate reductase: folA (SM2011_c01442). Alternatively: Tetrahydrofolate + NADP+ <=> Dihydrofolate + NADPH + H+ (R00939, EC 1.5.1.3). Catalysed by dihydrofolate reductase: folA.

Reaction sequence 4
Step 1: beta-D-Glucose 6-phosphate <=> D-Glucono-1,5-lactone 6-phosphate. beta-D-Glucose 6-phosphate + NADP+ <=> D-Glucono-1,5-lactone 6-phosphate + NADPH + H+ (R02736, EC 1.1.1.363, 1.1.1.49). Catalysed by glucose-6-phosphate 1-dehydrogenase: zwf (SM2011_c03070). Alternatively: beta-D-Glucose 6-phosphate + NAD+ <=> D-Glucono-1,5-lactone 6-phosphate + NADH + H+ (R10907, EC 1.1.1.363). Catalysed by glucose-6-phosphate 1-dehydrogenase: zwf.
Step 2: D-Glucono-1,5-lactone 6-phosphate <=> 6-Phospho-D-gluconate. D-Glucono-1,5-lactone 6-phosphate + H2O <=> 6-Phospho-D-gluconate (R02035, EC 3.1.1.31). Catalysed by 6-phosphogluconolactonase: pgl (SM2011_c03069).
Step 3: 6-Phospho-D-gluconate <=> D-Ribulose 5-phosphate. 6-Phospho-D-gluconate + NADP+ <=> D-Ribulose 5-phosphate + CO2 + NADPH + H+ (R01528, EC 1.1.1.44). Catalysed by 6-phosphogluconate dehydrogenase: gnd (SM2011_c04262). Alternatively: 6-Phospho-D-gluconate + NAD+ <=> D-Ribulose 5-phosphate + CO2 + NADH + H+ (R10221, EC 1.1.1.343). Catalysed by 6-phosphogluconate dehydrogenase: gnd.
Step 4: D-Ribulose 5-phosphate <=> D-Xylulose 5-phosphate. Reaction R01529 (ppe, rpe), as in step 13 of reaction sequence 2.
Step 5: From the product of step 3: D-Ribulose 5-phosphate <=> D-Ribose 5-phosphate. Reaction R01056 (rpiA, SM2011_b20371), as in step 12 of reaction sequence 2.
Step 6: D-Ribose 5-phosphate + D-Xylulose 5-phosphate <=> Sedoheptulose 7-phosphate + D-Glyceraldehyde 3-phosphate. Reaction R01641 (cbbT, SM2011_c00269, SM2011_c00270, tkt1, tkt2), as in step 11 of reaction sequence 2.
Step 7: Sedoheptulose 7-phosphate + D-Glyceraldehyde 3-phosphate <=> D-Erythrose 4-phosphate + D-Fructose 6-phosphate. Reaction R08575 (tal), as in step 9 of reaction sequence 2.
Step 8: D-Erythrose 4-phosphate + D-Xylulose 5-phosphate <=> D-Fructose 6-phosphate + D-Glyceraldehyde 3-phosphate. Reaction R01067 (cbbT, SM2011_c00269, SM2011_c00270, tkt1, tkt2), as in step 7 of reaction sequence 2.
Step 9: D-Fructose 6-phosphate <=> alpha-D-Glucose 6-phosphate. alpha-D-Glucose 6-phosphate <=> D-Fructose 6-phosphate (R13199, EC 5.3.1.9). Catalysed by glucose-6-phosphate isomerase: pgi (SM2011_c02163); glucose-6-phosphate isomerase, archaeal: pgiA2 (SM2011_b20857), pgiA1 (SM2011_c02042).
Step 10: alpha-D-Glucose 6-phosphate <=> beta-D-Glucose 6-phosphate (R02739, EC 5.3.1.9). Catalysed by glucose-6-phosphate isomerase: pgi; glucose-6-phosphate isomerase, archaeal: pgiA2, pgiA1.

Reaction sequence 5
Step 1: Acetyl-CoA + Oxaloacetate <=> Citrate. Citrate + CoA <=> Acetyl-CoA + H2O + Oxaloacetate (R00351, EC 2.3.3.1). Catalysed by citrate synthase: gltA (SM2011_c02087).
Step 2: Citrate <=> Isocitrate. Citrate <=> cis-Aconitate + H2O (R01325, EC 4.2.1.3). Catalysed by aconitate hydratase: acnA (SM2011_c03846). Then: Isocitrate <=> cis-Aconitate + H2O (R01900, EC 4.2.1.3). Catalysed by aconitate hydratase: acnA. Alternatively: Citrate <=> Isocitrate (R01324, EC 4.2.1.3). Catalysed by aconitate hydratase: acnA.
Step 3: Isocitrate <=> 2-Oxoglutarate. Isocitrate + NADP+ <=> Oxalosuccinate + NADPH + H+ (R01899, EC 1.1.1.42). Catalysed by isocitrate dehydrogenase: icd (SM2011_c00480). Then: Oxalosuccinate <=> 2-Oxoglutarate + CO2 (R00268, EC 1.1.1.42). Catalysed by isocitrate dehydrogenase: icd. Alternatively: Isocitrate + NADP+ <=> 2-Oxoglutarate + CO2 + NADPH + H+ (R00267, EC 1.1.1.42). Catalysed by isocitrate dehydrogenase: icd.
Step 4: 2-Oxoglutarate + Enzyme N6-(lipoyl)lysine => [Dihydrolipoyllysine-residue succinyltransferase] S-succinyldihydrolipoyllysine. 2-Oxoglutarate + Thiamin diphosphate <=> 3-Carboxy-1-hydroxypropyl-ThPP + CO2 (R00621, EC 1.2.4.2). Catalysed by 2-oxoglutarate dehydrogenase E1 component: sucA (SM2011_c02482). Then: 3-Carboxy-1-hydroxypropyl-ThPP + Enzyme N6-(lipoyl)lysine <=> [Dihydrolipoyllysine-residue succinyltransferase] S-succinyldihydrolipoyllysine + Thiamin diphosphate (R03316, EC 1.2.4.2). Catalysed by 2-oxoglutarate dehydrogenase E1 component: sucA. Alternatively: 2-Oxoglutarate + Enzyme N6-(lipoyl)lysine <=> [Dihydrolipoyllysine-residue succinyltransferase] S-succinyldihydrolipoyllysine + CO2 (R01700, EC 1.2.4.2). Catalysed by 2-oxoglutarate dehydrogenase E1 component: sucA.
Step 5: [Dihydrolipoyllysine-residue succinyltransferase] S-succinyldihydrolipoyllysine => Succinyl-CoA + Enzyme N6-(dihydrolipoyl)lysine. Succinyl-CoA + Enzyme N6-(dihydrolipoyl)lysine <=> CoA + [Dihydrolipoyllysine-residue succinyltransferase] S-succinyldihydrolipoyllysine (R02570, EC 2.3.1.61). Catalysed by 2-oxoglutarate dehydrogenase E2 component (dihydrolipoamide succinyltransferase): sucB (SM2011_b20019), sucB (SM2011_c02483).
Step 6: Enzyme N6-(dihydrolipoyl)lysine <=> Enzyme N6-(lipoyl)lysine. Enzyme N6-(dihydrolipoyl)lysine + NAD+ <=> Enzyme N6-(lipoyl)lysine + NADH + H+ (R07618, EC 1.8.1.4). Catalysed by dihydrolipoyl dehydrogenase: lpdA1 (SM2011_c01035), lpdA2 (SM2011_c02487), lpdA3 (SM2011_c03204).
Step 7: Succinyl-CoA <=> Succinate. ATP + Succinate + CoA <=> ADP + Orthophosphate + Succinyl-CoA (R00405, EC 6.2.1.5). Catalysed by succinyl-CoA synthetase alpha subunit: sucD (SM2011_c02481); succinyl-CoA synthetase beta subunit: sucC (SM2011_c02480).
Step 8: Succinate <=> Fumarate. Quinone + Succinate <=> Hydroquinone + Fumarate (R02164, EC 1.3.5.1). Catalysed by succinate dehydrogenase flavoprotein subunit: sdhA (SM2011_c02465); succinate dehydrogenase iron-sulfur subunit: sdhB (SM2011_c02466); succinate dehydrogenase cytochrome b subunit: sdhC (SM2011_c02463); succinate dehydrogenase membrane anchor subunit: sdhD (SM2011_c02464).
Step 9: Fumarate <=> (S)-Malate. (S)-Malate <=> Fumarate + H2O (R01082, EC 4.2.1.2). Catalysed by fumarate hydratase, class II: fumC (SM2011_c00149).
Step 10: (S)-Malate <=> Oxaloacetate. (S)-Malate + NAD+ <=> Oxaloacetate + NADH + H+ (R00342, EC 1.1.1.37). Catalysed by malate dehydrogenase: mdh (SM2011_c02479).

Reaction sequence 6
Step 1: Pyruvate <=> (S)-2-Acetolactate. (S)-2-Acetolactate + CO2 <=> 2 Pyruvate (R00226, EC 2.2.1.6). Catalysed by acetolactate synthase I/II/III large subunit: SM2011_a0958, SM2011_a2211, ilvI (SM2011_c01431), ilvB1 (SM2011_c02263), ilvG (SM2011_c04455); acetolactate synthase I/III small subunit: ilvH (SM2011_c01430).
Step 2: (S)-2-Acetolactate <=> 3-Hydroxy-3-methyl-2-oxobutanoic acid (R05071, EC 1.1.1.86). Catalysed by ketol-acid reductoisomerase: ilvC (SM2011_c04346).
Step 3: 3-Hydroxy-3-methyl-2-oxobutanoic acid => (R)-2,3-Dihydroxy-3-methylbutanoate. (R)-2,3-Dihydroxy-3-methylbutanoate + NADP+ <=> 3-Hydroxy-3-methyl-2-oxobutanoic acid + NADPH + H+ (R04440, EC 1.1.1.86). Catalysed by ketol-acid reductoisomerase: ilvC.
  Alternative to steps 2-3: (S)-2-Acetolactate => (R)-2,3-Dihydroxy-3-methylbutanoate. (R)-2,3-Dihydroxy-3-methylbutanoate + NADP+ <=> (S)-2-Acetolactate + NADPH + H+ (R04439, EC 1.1.1.86). Catalysed by ketol-acid reductoisomerase: ilvC.
Step 4: (R)-2,3-Dihydroxy-3-methylbutanoate <=> 3-Methyl-2-oxobutanoic acid. (R)-2,3-Dihydroxy-3-methylbutanoate <=> 3-Methyl-2-oxobutanoic acid + H2O (R04441, EC 4.2.1.9). Catalysed by dihydroxy-acid dehydratase: ilvD2 (SM2011_c04045).
Step 5: 3-Methyl-2-oxobutanoic acid <=> L-Valine. L-Valine + 2-Oxoglutarate <=> 3-Methyl-2-oxobutanoic acid + L-Glutamate (R01214, EC 2.6.1.42). Catalysed by branched-chain amino acid aminotransferase: ilvE2 (SM2011_c00042), ilvE1 (SM2011_c02896).
Step 6: New starting compound: 2-Oxobutanoate <=> (S)-2-Aceto-2-hydroxybutanoate. Pyruvate + 2-Oxobutanoate <=> (S)-2-Aceto-2-hydroxybutanoate + CO2 (R08648, EC 2.2.1.6). Catalysed by acetolactate synthase I/II/III large subunit: SM2011_a0958, SM2011_a2211, ilvI, ilvB1, ilvG; acetolactate synthase I/III small subunit: ilvH.
Step 7: (S)-2-Aceto-2-hydroxybutanoate <=> (R)-3-Hydroxy-3-methyl-2-oxopentanoate (R05069, EC 1.1.1.86). Catalysed by ketol-acid reductoisomerase: ilvC.
Step 8: (R)-3-Hydroxy-3-methyl-2-oxopentanoate => (R)-2,3-Dihydroxy-3-methylpentanoate. (R)-2,3-Dihydroxy-3-methylpentanoate + NADP+ <=> (R)-3-Hydroxy-3-methyl-2-oxopentanoate + NADPH + H+ (R05068, EC 1.1.1.86). Catalysed by ketol-acid reductoisomerase: ilvC.
Step 9: (R)-2,3-Dihydroxy-3-methylpentanoate <=> (S)-3-Methyl-2-oxopentanoic acid. (R)-2,3-Dihydroxy-3-methylpentanoate <=> (S)-3-Methyl-2-oxopentanoic acid + H2O (R05070, EC 4.2.1.9). Catalysed by dihydroxy-acid dehydratase: ilvD2.
Step 10: (S)-3-Methyl-2-oxopentanoic acid <=> L-Isoleucine. L-Isoleucine + 2-Oxoglutarate <=> (S)-3-Methyl-2-oxopentanoic acid + L-Glutamate (R02199, EC 2.6.1.42). Catalysed by branched-chain amino acid aminotransferase: ilvE2, ilvE1.

Reaction sequence 7
Step 1: 5-Phospho-alpha-D-ribose 1-diphosphate + L-Glutamine <=> 5-Phosphoribosylamine. 5-Phosphoribosylamine + Diphosphate + L-Glutamate <=> L-Glutamine + 5-Phospho-alpha-D-ribose 1-diphosphate + H2O (R01072, EC 2.4.2.14). Catalysed by amidophosphoribosyltransferase: purF (SM2011_c00554).
Step 2: 5-Phosphoribosylamine <=> 5'-Phosphoribosylglycinamide. ATP + 5-Phosphoribosylamine + Glycine <=> ADP + Orthophosphate + 5'-Phosphoribosylglycinamide (R04144, EC 6.3.4.13). Catalysed by phosphoribosylamine---glycine ligase: purD (SM2011_c00993).
Step 3: 5'-Phosphoribosylglycinamide <=> 5'-Phosphoribosyl-N-formylglycinamide. 10-Formyltetrahydrofolate + 5'-Phosphoribosylglycinamide <=> Tetrahydrofolate + 5'-Phosphoribosyl-N-formylglycinamide (R04325, EC 2.1.2.2). Catalysed by phosphoribosylglycinamide formyltransferase 1: purN (SM2011_c00614).
Step 4: 5'-Phosphoribosyl-N-formylglycinamide <=> 2-(Formamido)-N1-(5'-phosphoribosyl)acetamidine. ATP + 5'-Phosphoribosyl-N-formylglycinamide + L-Glutamine + H2O <=> ADP + Orthophosphate + 2-(Formamido)-N1-(5'-phosphoribosyl)acetamidine + L-Glutamate (R04463, EC 6.3.5.3). Catalysed by phosphoribosylformylglycinamidine synthase subunit PurS: SM2011_c00494; phosphoribosylformylglycinamidine synthase subunit PurQ / glutaminase: purQ (SM2011_c00493); phosphoribosylformylglycinamidine synthase subunit PurL: purL (SM2011_c00488).
Step 5: 2-(Formamido)-N1-(5'-phosphoribosyl)acetamidine <=> Aminoimidazole ribotide. ATP + 2-(Formamido)-N1-(5'-phosphoribosyl)acetamidine <=> ADP + Orthophosphate + Aminoimidazole ribotide (R04208, EC 6.3.3.1). Catalysed by phosphoribosylformylglycinamidine cyclo-ligase: purM (SM2011_c00615).
Step 6: Aminoimidazole ribotide <=> 5-Carboxyamino-1-(5-phospho-D-ribosyl)imidazole. ATP + Aminoimidazole ribotide + HCO3- <=> ADP + Orthophosphate + 5-Carboxyamino-1-(5-phospho-D-ribosyl)imidazole (R07404, EC 6.3.4.18). Catalysed by 5-(carboxyamino)imidazole ribonucleotide synthase: purK (SM2011_c04002).

The pathway described above: Metabolic pathways - Sinorhizobium meliloti 2011
KEGG pathway smel01100
Class: Pathway map
